One subsystem of AGORA2 Enterococcus faecalis ERV72, a genome-scale metabolic model of Enterococcus faecalis ERV72, version 2.01: 7 reactions and 13 genes.

reaction | equation | compartment | EC | gene rule | PMID
diaminohydroxyphosphoribosylaminopyrimidine deaminase | 2,5-Diamino-6-hydroxy-4-(5-phosphoribosylamino)-pyrimidine + H2O + H+ -> 5-Amino-6-(5-phosphoribosylamino)uracil + Ammonium | cytosol | 3.5.4.26 | WP_002380594.1 | -
Ferroxidase | 4 Fe2+ + 4 H+ + O2 -> 4 Fe3+ + 2 H2O | cytosol | 1.16.3.1 | HMPREF1339_RS12605 or HMPREF1339_RS17720 | -
GTP diphosphokinase | ATP + GTP -> AMP + Guanosine 3-diphosphate 5-triphosphate + H+ | cytosol | 2.7.6.5 | HMPREF1339_RS18620 or (HMPREF1339_RS04805 or WP_002357079.1 or WP_002356482.1 or WP_002356484.1) | -
5-Nucleotidase (dTMP) | H2O + NMN -> phosphate + N-Ribosylnicotinamide | cytosol | 3.1.3.35, 3.1.3.5, 3.1.3.89 | HMPREF1339_RS06800 or WP_002415851.1 | -
Riboflavin Kinase | ATP + Riboflavin -> ADP + FMN + H+ | cytosol | 2.7.1.26 | 1134796.3.2058_17_19.peg | -
FMN Adenylyltransferase | ATP + FMN + H+ -> FAD + Diphosphate | cytosol | 2.7.7.2 | 1134796.3.2058_17_19.peg | -
FMN reductase | FMN + H+ + NADH -> Reduced FMN + NAD+ | cytosol | 1.5.1.29 | WP_002382195.1 or WP_002357432.1 | -

Genes: WP_002380594.1, HMPREF1339_RS12605, HMPREF1339_RS17720, 1134796.3.2058_17_19.peg, WP_002382195.1, WP_002357432.1, HMPREF1339_RS18620, HMPREF1339_RS04805, WP_002357079.1, WP_002356482.1, WP_002356484.1, HMPREF1339_RS06800, WP_002415851.1

Subsystem: Vitamin B2 metabolism